2702.478 (emmamglass/bacterialvaginosis_interactions): Aminobenzoate degradation
Organism: Gardnerella vaginalis
3 reactions and 3 genes.
The model file names no subsystems; reactions are grouped by the subsystem or pathway that their identifiers have in BiGG, VMH, KEGG or MetaCyc, so a group may be only a fragment of its pathway.
Gene identifiers with a prefix, such as vei:Veis_0353, appear to be sequence matches in KEGG and can belong to other species.

1. nitrosobenzene:NADP+ oxidoreductase (rxn31962_c), EC 1.7.1.-
   Nitrobenzol + NADPH + H+ ⇌ Nitrosobenzene + H2O + NADP  (cytosol)
   Genes: ag:AAK26512

2. hydroxylaminobenzene:NADP+ oxidoreductase (rxn32220_c), EC 1.7.1.-
   NADPH + H+ + Nitrosobenzene ⇌ N-Hydroxyarylamine + NADP  (cytosol)
   Genes: ag:AAK26512

3. Acylamide aminohydrolase (rxn03869_c), EC 3.5.1.4
   Benzamide + H2O → Benzoate + NH3  (cytosol)
   Genes: vei:Veis_0353 or lagg:B0E33_10030

Genes: ag:AAK26512, vei:Veis_0353, lagg:B0E33_10030